AGORA2 Streptococcus agalactiae FSL S3 128: Geraniol degradation
Organism: Streptococcus agalactiae FSL S3 128
3 reactions and 5 genes.

1. geranial:NAD+ oxidoreductase
   H2O + NAD+ + trans-Citral <-> Geranic acid + 2 H+ + NADH  (cytosol)
   Genes: SAG0033_RS0110130 or WP_000542446.1

2. 3-hydroxy-5-methylhex-4-enoyl-CoA:NAD+ oxidoreductase
   3-Hydroxy-5-methylhex-4-enoyl-CoA + NAD+ <-> 5-Methyl-3-oxo-4-hexenoyl-CoA + H+ + NADH  (cytosol)
   Genes: SAG0033_RS0107445

3. 3-hydroxy-3-(4-methylpent-3-en-1-yl)glutaryl-CoA acetate-lyase
   3-Hydroxy-3-(4-methylpent-3-en-1-yl)glutaryl-CoA <-> 7-Methyl-3-oxo-6-octenoyl-CoA + Acetate  (cytosol)
   Genes: SAG0033_RS0108780 or WP_000654092.1